One subsystem of KBase model GCF_000503895.1, a genome-scale metabolic model of Hyphomicrobium nitrativorans NL23: 13 reactions and 10 genes.
The model file names no subsystems; reactions are grouped by the subsystem or pathway that their identifiers have in BiGG, VMH, KEGG or MetaCyc, so a group may be only a fragment of its pathway.

1. solanesyl-diphosphate:4-hydroxybenzoate nonaprenyltransferase, EC 2.5.1.39
   4-Hydroxybenzoate + Solanesyl diphosphate ⇌ PPi + H+ + Nonaprenyl-4-hydroxybenzoate  (cytosol)
   Genes: W911_RS15665

2. L-Tyrosine:2-oxoglutarate aminotransferase, EC 2.6.1.1, 2.6.1.5, 2.6.1.57
   2-Oxoglutarate + L-Tyrosine ⇌ L-Glutamate + p-hydroxyphenylpyruvate  (cytosol)
   Genes: (W911_RS08505 and W911_RS11720 and W911_RS08905) or (W911_RS02840 and W911_RS09435)

3. all-trans-octaprenyl-diphosphate:4-hydroxybenzoate 3-octaprenyltransferase, EC 2.5.1.-, 2.5.1.39
   4-Hydroxybenzoate + Farnesylfarnesylgeraniol → PPi + H+ + 3-Octaprenyl-4-hydroxybenzoate  (cytosol)
   Genes: W911_RS15665

4. 3-octaprenyl-4-hydroxybenzoate carboxy-lyase, EC 4.1.1.-
   H+ + 3-Octaprenyl-4-hydroxybenzoate → CO2 + 2-Octaprenylphenol  (cytosol)
   Genes: W911_RS07155 or W911_RS07160

5. rxn03394, EC 1.14.13.-
   NADPH + O2 + H+ + 2-Octaprenylphenol → H2O + NADP + 2-Octaprenyl-6-hydroxyphenol  (cytosol)
   Genes: W911_RS15485

6. S-adenosyl-L-methionine:3-(all-trans-octaprenyl)benzene-1,2-diol 2-O-methyltransferase, EC 2.1.1.222
   S-Adenosyl-L-methionine + 2-Octaprenyl-6-hydroxyphenol ⇌ S-Adenosyl-homocysteine + H+ + 2-Octaprenyl-6-methoxyphenol  (cytosol)
   Genes: W911_RS03155

7. 3-demethylubiquinone-9 3-o-methyltransferase, EC 2.1.1.64
   S-Adenosyl-L-methionine + 2-Octaprenyl-3-methyl-5-hydroxy-6-methoxy-1,4-benzoquinone ⇌ S-Adenosyl-homocysteine + H+ + Ubiquinone-8  (cytosol)
   Genes: W911_RS03155

8. rxn03397_c0, EC 2.1.1.201
   S-Adenosyl-L-methionine + 2-Octaprenyl-6-methoxy-1,4-benzoquinone → S-Adenosyl-homocysteine + H+ + 2-Octaprenyl-3-methyl-6-methoxy-1,4-benzoquinone  (cytosol)

9. 2-Octaprenyl-3-methyl-6-methoxy-1,4-benzoquinone ,NADPH2:oxygen oxidoreductase, EC 1.14.13.-
   NADPH + O2 + H+ + 2-Octaprenyl-3-methyl-6-methoxy-1,4-benzoquinone → H2O + NADP + 2-Octaprenyl-3-methyl-5-hydroxy-6-methoxy-1,4-benzoquinone  (cytosol)

10. (1R,6R)-6-hydroxy-2-succinylcyclohexa-2,4-diene-1-carboxylate hydrolyase (2-succinylbenzoate-forming), EC 4.2.1.113
   SHCHC → H2O + Succinylbenzoate  (cytosol)

11. O-Succinylbenzoate:CoA ligase (AMP-forming), EC 6.2.1.26
   ATP + CoA + Succinylbenzoate → PPi + AMP + H+ + Succinylbenzoyl-CoA  (cytosol)

12. O-Succinylbenzoyl-CoA 1,4-dihydroxy-2-naphthoate-lyase, EC 4.1.3.36
   Succinylbenzoyl-CoA → CoA + 1-4-Dihydroxy-2-naphthoate  (cytosol)

13. Chorismate hydroxymutase, EC 5.4.4.2, 5.4.99.6
   Chorismate → Isochorismate  (cytosol)

Subsystem: Ubiquinone and other terpenoid-quinone biosynthesis